One subsystem of AGORA2 Escherichia coli E1167, a genome-scale metabolic model of Escherichia coli E1167, version 2.01: 5 reactions and 6 genes.

1. 6-phospho-3-hexuloisomerase, EC 5.3.1.27
   D-arabino-6-Phospho-hex-3-ulose <-> D-Fructose 6-phosphate  (cytosol)
   Genes: WP_001149595.1 or ERBG_RS05740
   MetaNetX MNXR85335

2. alpha,beta-Dihydroxyethyl-TPP:formaldehyde glycolaldehydetransferase
   alpha,beta-Dihydroxyethyl-ThDP + formaldehyde <-> glycerone + H+ + Thiamine diphosphate  (cytosol)
   Genes: WP_000006806.1

3. D-Xylulose-5-phosphate:formaldehyde glycolaldehydetransferase
   formaldehyde + D-xylulose 5-phosphate(2-) <-> glycerone + Glyceraldehyde 3-phosphate  (cytosol)
   Genes: WP_000006806.1

4. formaldehyde dehydrogenase, EC 1.1.1, 1.1.1.284
   hydroxymethylglutathione + NAD+ <-> S-formylglutathionate(1-) + H+ + NADH  (cytosol)
   Genes: WP_000842102.1 or ERBG_RS07680
   MetaNetX MNXR2062

5. S-(hydroxymethyl)glutathione:NADP+ oxidoreductase, EC 1.1.1.284
   S-(hydroxymethyl)glutathione(1-) + NADP+ <-> S-formylglutathionate(1-) + H+ + NADPH  (cytosol)
   Genes: WP_000646150.1 or (ERBG_RS07680 or WP_000842102.1)
   MetaNetX MNXR8605

Subsystem: Methane metabolism